Sulfur cycle - Methylobacterium phyllosphaerae
KEGG pathway mphy01320
Organism: Methylobacterium phyllosphaerae (Prokaryotes > Bacteria > Alphaproteobacteria > Methylobacterium)
Projected from a reference pathway through KEGG orthologs, so not all of it need apply to this organism.
Class: Pathway map

Sulfur is one of the six most common chemical elements CHNOPS that constitute living organisms. This map shows a biogeochemical cycle of sulfur compounds and how different microorganisms are responsible for chemical transformations under different environments including atmospheric, hydrospheric and lithospheric environments. Details of chemical reactions and responsible enzymes are shown in map00920 for Sulfur metabolism. Here chemical transformations are represented by KEGG modules, including sulfur reduction from elemental sulfur to hydrogen sulfide by sulfur-reducing bacteria and archaea, sulfide oxidation from hydrogen sulfide to elemental sulfur by sulfur-oxidizing phototrophs, sulfur oxidataion from thiosulfate to sulfate by sulfur-oxidizing chemotrophs, dissimilatory sulfate reduction by sulfate-reducing bacteria and archaea, and assimilatory sulfate reduction by both prokaryotes and eukaryotes excluding animals.

## Assimilatory sulfate reduction, sulfate => H2S (module M00176, complete in this genome)
Step 1: Sulfate => Adenylyl sulfate. ATP + Sulfate <=> Diphosphate + Adenylyl sulfate (R00529, EC 2.7.7.4). Catalysed by sulfate adenylyltransferase subunit 1: MCBMB27_01413; sulfate adenylyltransferase subunit 2: MCBMB27_01412.
Step 2: Adenylyl sulfate => 3'-Phosphoadenylyl sulfate. ATP + Adenylyl sulfate <=> ADP + 3'-Phosphoadenylyl sulfate (R00509, EC 2.7.1.25). Catalysed by adenylylsulfate kinase: MCBMB27_01504.
Step 3: 3'-Phosphoadenylyl sulfate => Sulfite. Thioredoxin + 3'-Phosphoadenylyl sulfate <=> Thioredoxin disulfide + Sulfite + Adenosine 3',5'-bisphosphate (R02021, EC 1.8.4.8). Catalysed by phosphoadenosine phosphosulfate reductase: MCBMB27_01411.
Step 4: Sulfite => Hydrogen sulfide. Hydrogen sulfide + 3 NADP+ + 3 H2O <=> Sulfite + 3 NADPH + 3 H+ (R00858, EC 1.8.1.2). Catalysed by sulfite reductase (NADPH) flavoprotein alpha-component: MCBMB27_01409, MCBMB27_01913; sulfite reductase (NADPH) hemoprotein beta-component: MCBMB27_01408.

## Further reactions
Thiosulfate => Sulfate. Thiosulfate + 5 H2O + 8 Ferricytochrome c <=> 2 Sulfate + 8 Ferrocytochrome c + 10 H+ (R10151). Catalysed by sulfur-oxidizing protein SoxY: MCBMB27_01587.
Hydrogen sulfide => L-Cysteine. O-Acetyl-L-serine + Hydrogen sulfide <=> L-Cysteine + Acetate (R00897, EC 2.5.1.47). Catalysed by cysteine synthase: MCBMB27_00691, MCBMB27_02853.

## Modules complete in this genome
Cysteine biosynthesis, serine => cysteine (M00021)
Assimilatory sulfate reduction, sulfate => H2S (M00176)
